Francisella_tularensis_subsp._novicida_U112_SEED_model (yw595/SEED): Fatty Acid Biosynthesis FASII
Organism: Francisella tularensis subsp. novicida U112
32 reactions and 12 genes.

1. (3R)-3-Hydroxydecanoyl-[acyl-carrier-protein]:NADP+ oxidoreductase (rxn05338), EC 1.1.1.100
   NADP + (R)-3-Hydroxydecanoyl-[acyl-carrier protein] <=> NADPH + H+ + 3-oxodecanoyl-acp  (cytosol)
   Genes: peg.1315

2. (3R)-3-Hydroxybutanoyl-[acyl-carrier-protein] hydro-lyase (rxn05333), EC 2.3.1.85
   (R)-3-Hydroxydecanoyl-[acyl-carrier protein] <=> H2O + (2E)-Decenoyl-[acp]  (cytosol)
   Genes: peg.1450

3. Decanoyl-[acyl-carrier protein]:malonyl-CoA (rxn05327), EC 1.3.1.9
   NADH + H+ + (2E)-Decenoyl-[acp] => NAD + Decanoyl-ACP  (cytosol)
   Genes: peg.1210

4. Decanoyl-[acyl-carrier protein]:malonyl-[acyl-carrier-protein] (rxn05348), EC 2.3.1.41
   H+ + Decanoyl-ACP + Malonyl-acyl-carrierprotein- => CO2 + 3-oxododecanoyl-acp + ACP  (cytosol)
   Genes: peg.1313 and peg.1317

5. (3R)-3-Hydroxydodecanoyl-[acyl-carrier-protein]:NADP+ oxidoreductase (rxn05340), EC 1.1.1.100
   NADP + D-3-Hydroxydodecanoyl-[acp] <=> NADPH + H+ + 3-oxododecanoyl-acp  (cytosol)
   Genes: peg.1315

6. acetyl-CoA:[acyl-carrier-protein] S-acetyltransferase (rxn05349), EC 2.3.1.180
   Acetyl-CoA + ACP <=> CoA + Acetyl-ACP  (cytosol)
   Genes: peg.1313 and peg.1317

7. Acyl-[acyl-carrier-protein]:malonyl-[acyl-carrier-protein] (rxn05347), EC 2.3.1.41
   H+ + Malonyl-acyl-carrierprotein- + Acetyl-ACP => CO2 + Acetoacetyl-ACP + ACP  (cytosol)
   Genes: peg.1313 and peg.1317

8. (3R)-3-Hydroxybutanoyl-[acyl-carrier protein]:NADP+ oxidoreductase (rxn05339), EC 1.1.1.100
   NADP + (R)-3-Hydroxybutanoyl-[acyl-carrier protein] <=> NADPH + H+ + Acetoacetyl-ACP  (cytosol)
   Genes: peg.1315

9. malonyl-ACP:[acyl-carrier-protein] transferase (rxn05465), EC 2.3.1.39
   Malonyl-CoA + ACP <=> CoA + Malonyl-acyl-carrierprotein-  (cytosol)
   Genes: peg.1314

10. butyryl-[acyl-carrier protein]:malonyl-[acyl-carrier-protein] (rxn05346), EC 2.3.1.41
   H+ + Butyryl-ACP + Malonyl-acyl-carrierprotein- => CO2 + 3-Oxohexanoyl-[acp] + ACP  (cytosol)
   Genes: peg.1313 and peg.1317

11. (3R)-3-Hydroxyhexanoyl-[acyl-carrier-protein]:NADP+ oxidoreductase (rxn05337), EC 1.1.1.100
   NADP + D-3-Hydroxyhexanoyl-[acp] <=> NADPH + H+ + 3-Oxohexanoyl-[acp]  (cytosol)
   Genes: peg.1315

12. Tetradecanoyl-[acyl-carrier protein]:malonyl-[acyl-carrier-protein] (rxn05344), EC 2.3.1.41
   H+ + Myristoyl-ACP + Malonyl-acyl-carrierprotein- => CO2 + 3-oxohexadecanoyl-acp + ACP  (cytosol)
   Genes: peg.1313 and peg.1317

13. (3R)-3-Hydroxypalmitoyl-[acyl-carrier-protein]:NADP+ oxidoreductase (rxn05336), EC 1.1.1.100
   NADP + R-3-hydroxypalmitoyl-acyl-carrierprotein- <=> NADPH + H+ + 3-oxohexadecanoyl-acp  (cytosol)
   Genes: peg.1315

14. hexanoyl-[acyl-carrier protein]:malonyl-[acyl-carrier-protein] (rxn05350), EC 2.3.1.41
   H+ + Hexanoyl-ACP + Malonyl-acyl-carrierprotein- => CO2 + 3-oxooctanoyl-acp + ACP  (cytosol)
   Genes: peg.1313 and peg.1317

15. (3R)-3-Hydroxyoctanoyl-[acyl-carrier-protein]:NADP+ oxidoreductase (rxn05341), EC 1.1.1.100
   NADP + (R)-3-Hydroxyoctanoyl-[acyl-carrier protein] <=> NADPH + H+ + 3-oxooctanoyl-acp  (cytosol)
   Genes: peg.1315

16. dodecanoyl-[acyl-carrier-protein]:malonyl-[acyl-carrier-protein] (rxn05345), EC 2.3.1.41
   H+ + Dodecanoyl-ACP + Malonyl-acyl-carrierprotein- => CO2 + 3-oxotetradecanoyl-acp + ACP  (cytosol)
   Genes: peg.1313 and peg.1317

17. (3R)-3-Hydroxytetradecanoyl-[acyl-carrier-protein]:NADP+ (rxn05342), EC 1.1.1.100
   NADP + HMA <=> NADPH + H+ + 3-oxotetradecanoyl-acp  (cytosol)
   Genes: peg.1315

18. Octanoyl-[acyl-carrier protein]:malonyl-[acyl-carrier-protein] (rxn05343), EC 2.3.1.41
   H+ + Octanoyl-ACP + Malonyl-acyl-carrierprotein- => CO2 + 3-oxodecanoyl-acp + ACP  (cytosol)
   Genes: peg.1313 and peg.1317

19. (3R)-3-Hydroxybutanoyl-[acyl-carrier-protein] hydro-lyase (rxn05330), EC 2.3.1.85
   D-3-Hydroxyhexanoyl-[acp] <=> H2O + (2E)-Hexenoyl-[acp]  (cytosol)
   Genes: peg.1450

20. Hexanoyl-[acyl-carrier protein]:malonyl-CoA (rxn05326), EC 1.3.1.9
   NADH + H+ + (2E)-Hexenoyl-[acp] => NAD + Hexanoyl-ACP  (cytosol)
   Genes: peg.1210

21. (3R)-3-Hydroxypalmitoyl-[acyl-carrier-protein] hydro-lyase (rxn05332), EC 2.3.1.85
   R-3-hydroxypalmitoyl-acyl-carrierprotein- <=> H2O + (2E)-Hexadecenoyl-[acp]  (cytosol)
   Genes: peg.1450

22. Hexadecanoyl-[acyl-carrier protein]:malonyl-CoA (rxn05328), EC 1.3.1.9
   NADH + H+ + (2E)-Hexadecenoyl-[acp] => NAD + hexadecanoyl-acp  (cytosol)
   Genes: peg.1210

23. (3R)-3-Hydroxybutanoyl-[acyl-carrier-protein] hydro-lyase (rxn05329), EC 4.2.1.58
   (R)-3-Hydroxybutanoyl-[acyl-carrier protein] <=> H2O + But-2-enoyl-[acyl-carrier protein]  (cytosol)
   Genes: peg.1450

24. Butyryl-[acyl-carrier protein]:malonyl-CoA (rxn05322), EC 1.3.1.9
   NADH + H+ + But-2-enoyl-[acyl-carrier protein] => NAD + Butyryl-ACP  (cytosol)
   Genes: peg.1210

25. (3R)-3-Hydroxypalmitoyl-[acyl-carrier-protein] hydro-lyase (rxn05335), EC 2.3.1.85
   HMA <=> H2O + (2E)-Tetradecenoyl-[acp]  (cytosol)
   Genes: peg.1450

26. Tetradecanoyl-[acyl-carrier protein]:malonyl-CoA (rxn05323), EC 1.3.1.9
   NADH + H+ + (2E)-Tetradecenoyl-[acp] => NAD + Myristoyl-ACP  (cytosol)
   Genes: peg.1210

27. (3R)-3-Hydroxybutanoyl-[acyl-carrier-protein] hydro-lyase (rxn05334), EC 2.3.1.85
   (R)-3-Hydroxyoctanoyl-[acyl-carrier protein] <=> H2O + (2E)-Octenoyl-[acp]  (cytosol)
   Genes: peg.1450

28. Octanoyl-[acyl-carrier protein]:malonyl-CoA (rxn05325), EC 1.3.1.9
   NADH + H+ + (2E)-Octenoyl-[acp] => NAD + Octanoyl-ACP  (cytosol)
   Genes: peg.1210

29. (3R)-3-Hydroxybutanoyl-[acyl-carrier-protein] hydro-lyase (rxn05331), EC 2.3.1.85
   D-3-Hydroxydodecanoyl-[acp] <=> H2O + (2E)-Dodecenoyl-[acp]  (cytosol)
   Genes: peg.1450

30. Dodecanoyl-[acyl-carrier protein]:malonyl-CoA (rxn05324), EC 1.3.1.9
   NADH + H+ + (2E)-Dodecenoyl-[acp] => NAD + Dodecanoyl-ACP  (cytosol)
   Genes: peg.1210

31. Acetyl-CoA:carbon-dioxide ligase (ADP-forming) (rxn06673), EC 6.4.1.2
   Acetyl-CoA + Carboxybiotin-carboxyl-carrier protein <=> Malonyl-CoA + Holo-[carboxylase]  (cytosol)
   Genes: peg.1477 and peg.275

32. biotin-carboxyl-carrier-protein:carbon-dioxide ligase (ADP-forming) (rxn06672), EC 6.3.4.14
   ATP + H2CO3 + Holo-[carboxylase] <=> ADP + Phosphate + H+ + Carboxybiotin-carboxyl-carrier protein  (cytosol)
   Genes: (peg.555 and peg.556 and peg.560) or (peg.555 and peg.556 and peg.804)

Genes: peg.1210, peg.1313, peg.1317, peg.1315, peg.1450, peg.1477, peg.275, peg.555, peg.556, peg.560, peg.804, peg.1314